A KEGG organism pathway
Organism: Megamonas funiformis (Prokaryotes > Bacteria > other Bacillota > Megamonas) (part 2 of 2)
The steps and any description are KEGG's general ones. This genome's genes are matched to them by orthology.

[Further reactions]
- Anthraniloyl-CoA <=> 2-Methylquinolin-4-ol. Anthraniloyl-CoA + 2 Malonyl-CoA <=> 2-Methylquinolin-4-ol + 3 CO2 + 3 CoA (R12049, EC 2.3.1.-). Catalysed by acyl carrier protein: GXM21_03105.
- Indoleglycerol phosphate <=> Indole. Indoleglycerol phosphate <=> Indole + D-Glyceraldehyde 3-phosphate (R02340, EC 4.2.1.20). Catalysed by tryptophan synthase alpha chain: GXM21_12345; tryptophan synthase beta chain: trpB.
- L-Methionine <=> S-Adenosyl-L-methionine. Orthophosphate + Diphosphate + S-Adenosyl-L-methionine <=> ATP + L-Methionine + H2O (R00177, EC 2.5.1.6). Catalysed by S-adenosylmethionine synthetase: GXM21_05265.
- Prephenate <=> L-Arogenate. Oxaloacetate + L-Arogenate <=> L-Aspartate + Prephenate (R01731, EC 2.6.1.57). Catalysed by aromatic-amino-acid transaminase: GXM21_09695.
- L-Arogenate <=> L-Phenylalanine. L-Arogenate <=> L-Phenylalanine + H2O + CO2 (R00691, EC 4.2.1.51). Catalysed by prephenate dehydratase: pheA.
- trans,trans-Farnesyl diphosphate <=> di-trans,poly-cis-Undecaprenyl diphosphate. trans,trans-Farnesyl diphosphate + 8 Isopentenyl diphosphate <=> di-trans,poly-cis-Undecaprenyl diphosphate + 8 Diphosphate (R06447, EC 2.5.1.31). Catalysed by undecaprenyl diphosphate synthase: GXM21_04200.
- Acyl-carrier protein + Malonyl-CoA <=> Malonyl-[acyl-carrier protein]. Malonyl-CoA + Acyl-carrier protein <=> CoA + Malonyl-[acyl-carrier protein] (R01626, EC 2.3.1.39). Catalysed by [acyl-carrier-protein] S-malonyltransferase: fabD (GXM21_03095).
- Acetyl-CoA <=> Malonyl-CoA. ATP + Acetyl-CoA + HCO3- <=> ADP + Orthophosphate + Malonyl-CoA (R00742, EC 6.4.1.2). Catalysed by acetyl-CoA carboxylase, biotin carboxylase subunit: GXM21_00030.
- Malonyl-CoA <=> Dodecanoyl-[acyl-carrier protein]. Malonyl-CoA + Acetyl-CoA <=> Dodecanoyl-[acyl-carrier protein] (R11671). Catalysed by 3-oxoacyl-[acyl-carrier protein] reductase: fabG (GXM21_03100); [acyl-carrier-protein] S-malonyltransferase: fabD.
- L-Aspartate <=> Oxaloacetate. L-Aspartate + 2-Oxoglutarate <=> Oxaloacetate + L-Glutamate (R00355, EC 2.6.1.1). Catalysed by aspartate aminotransferase: GXM21_09470.
- Oxaloacetate <=> Phosphoenolpyruvate. ATP + Oxaloacetate <=> ADP + Phosphoenolpyruvate + CO2 (R00341, EC 4.1.1.49). Catalysed by phosphoenolpyruvate carboxykinase (ATP): pckA (GXM21_07075).
- Phosphoenolpyruvate + Glycerone <=> Pyruvate + Glycerone phosphate (R01012, EC 2.7.1.121). Catalysed by phosphoenolpyruvate---glycerone phosphotransferase subunit DhaK: dhaK (GXM21_12445).
- Pyruvate <=> Phosphoenolpyruvate. ATP + Pyruvate <=> ADP + Phosphoenolpyruvate (R00200, EC 2.7.1.40). Catalysed by pyruvate kinase: pyk (GXM21_06100).
- Pyruvate <=> Acetyl-CoA. Pyruvate + CoA + NAD+ <=> Acetyl-CoA + CO2 + NADH + H+ (R00209, EC 1.2.1.104). Catalysed by dihydrolipoyl dehydrogenase: lpdA.
- Pyruvate <=> Acetyl-CoA. 2 Reduced ferredoxin + Acetyl-CoA + CO2 + 2 H+ <=> 2 Oxidized ferredoxin + Pyruvate + CoA (R01196, EC 1.2.7.1, 1.2.7.11). Catalysed by 2-oxoglutarate/2-oxoacid ferredoxin oxidoreductase subunit alpha: GXM21_12330; 2-oxoglutarate/2-oxoacid ferredoxin oxidoreductase subunit beta: GXM21_12335; pyruvate-ferredoxin/flavodoxin oxidoreductase: nifJ (GXM21_05110).
- 4-Coumarate <=> 4-Hydroxystyrene. 4-Coumarate <=> 4-Hydroxystyrene + CO2 (R02952, EC 4.1.1.102). Catalysed by flavin prenyltransferase: GXM21_03380.
- L-Tyrosine <=> 3-(4-Hydroxyphenyl)pyruvate. L-Tyrosine + 2-Oxoglutarate <=> 3-(4-Hydroxyphenyl)pyruvate + L-Glutamate (R00734, EC 2.6.1.1, 2.6.1.57, 2.6.1.9). Catalysed by histidinol-phosphate aminotransferase: hisC; aromatic-amino-acid transaminase: GXM21_09695; aspartate aminotransferase: GXM21_09470.
- Dimethylallyl diphosphate <=> tRNA containing 6-isopentenyladenosine. Dimethylallyl diphosphate + tRNA adenine <=> Diphosphate + tRNA containing 6-isopentenyladenosine (R01122, EC 2.5.1.75). Catalysed by tRNA dimethylallyltransferase: miaA (GXM21_06455).
- Dimethylallyl diphosphate <=> 1-Hydroxy-2-methyl-2-butenyl 4-diphosphate. Dimethylallyl diphosphate + 2 Oxidized ferredoxin + H2O <=> 1-Hydroxy-2-methyl-2-butenyl 4-diphosphate + 2 Reduced ferredoxin + 2 H+ (R08210, EC 1.17.7.4). Catalysed by 4-hydroxy-3-methylbut-2-en-1-yl diphosphate reductase: ispH.
- Chorismate <=> 3-[(1-Carboxyvinyl)oxy]benzoate. Chorismate <=> 3-[(1-Carboxyvinyl)oxy]benzoate + H2O (R10666, EC 4.2.1.151). Catalysed by chorismate dehydratase: GXM21_01520.
- 3-[(1-Carboxyvinyl)oxy]benzoate <=> 6-Amino-6-deoxyfutalosine. S-Adenosyl-L-methionine + 3-[(1-Carboxyvinyl)oxy]benzoate + H2O <=> 6-Amino-6-deoxyfutalosine + L-Methionine + HCO3- (R10667, EC 2.5.1.120). Catalysed by aminodeoxyfutalosine synthase: mqnE (GXM21_06140), mqnE (GXM21_06145).
- Dehypoxanthine futalosine <=> Cyclic dehypoxanthine futalosine. Dehypoxanthine futalosine + S-Adenosyl-L-methionine <=> Cyclic dehypoxanthine futalosine + 5'-Deoxyadenosine + L-Methionine (R08588, EC 1.21.98.1). Catalysed by cyclic dehypoxanthinyl futalosine synthase: mqnC (GXM21_06135).
- 2-Oxoglutarate <=> Succinyl-CoA. 2 Reduced ferredoxin + Succinyl-CoA + CO2 + 2 H+ <=> 2 Oxidized ferredoxin + 2-Oxoglutarate + CoA (R01197, EC 1.2.7.11, 1.2.7.3). Catalysed by 2-oxoglutarate/2-oxoacid ferredoxin oxidoreductase subunit alpha: GXM21_12330; 2-oxoglutarate/2-oxoacid ferredoxin oxidoreductase subunit beta: GXM21_12335; 2-oxoglutarate ferredoxin oxidoreductase subunit delta: GXM21_12325; 2-oxoglutarate ferredoxin oxidoreductase subunit gamma: GXM21_12340.
- 2-Oxoglutarate <=> Succinyl-CoA. 2-Oxoglutarate + CoA + NAD+ <=> Succinyl-CoA + CO2 + NADH + H+ (R08549, EC 1.2.1.105). Catalysed by dihydrolipoyl dehydrogenase: lpdA.
- L-Glutamate <=> 2-Oxoglutarate. 2 L-Glutamate + NADP+ <=> L-Glutamine + 2-Oxoglutarate + NADPH + H+ (R00114, EC 1.4.1.13). Catalysed by glutamate synthase (NADPH) large chain: GXM21_00590; glutamate synthase (NADPH) small chain: GXM21_12100.
- L-Glutamate <=> L-Glutamyl 5-phosphate. ATP + L-Glutamate <=> ADP + L-Glutamyl 5-phosphate (R00239, EC 2.7.2.11). Catalysed by glutamate 5-kinase: proB (GXM21_09275).
- L-Glutamate <=> N-Acetyl-L-glutamate. Acetyl-CoA + L-Glutamate <=> CoA + N-Acetyl-L-glutamate (R00259, EC 2.3.1.1). Catalysed by amino-acid N-acetyltransferase: GXM21_05385; glutamate N-acetyltransferase / amino-acid N-acetyltransferase: argJ (GXM21_01860).
- N-Acetyl-L-glutamate <=> N-Acetyl-L-glutamate 5-phosphate. ATP + N-Acetyl-L-glutamate <=> ADP + N-Acetyl-L-glutamate 5-phosphate (R02649, EC 2.7.2.8). Catalysed by acetylglutamate kinase: argB (GXM21_01855).
- 3-Phospho-D-glycerate <=> 3-Phospho-D-glyceroyl phosphate. ATP + 3-Phospho-D-glycerate <=> ADP + 3-Phospho-D-glyceroyl phosphate (R01512, EC 2.7.2.3). Catalysed by phosphoglycerate kinase: GXM21_06075.
- 3-Phospho-D-glycerate <=> 3-Phosphonooxypyruvate. 3-Phospho-D-glycerate + NAD+ <=> 3-Phosphonooxypyruvate + NADH + H+ (R01513, EC 1.1.1.95). Catalysed by D-3-phosphoglycerate dehydrogenase / 2-oxoglutarate reductase: GXM21_00670, GXM21_01785, GXM21_02485.
- L-Serine <=> Pyruvate. L-Serine <=> Pyruvate + Ammonia (R00220, EC 4.3.1.17, 4.3.1.19). Catalysed by L-serine dehydratase: sdaAA (GXM21_10725), sdaAB (GXM21_10730); threonine dehydratase: GXM21_00710.
- O-Phospho-L-serine <=> 3-Phosphonooxypyruvate. O-Phospho-L-serine + 2-Oxoglutarate <=> 3-Phosphonooxypyruvate + L-Glutamate (R04173, EC 2.6.1.52). Catalysed by phosphoserine aminotransferase: serC (GXM21_00550).
- L-Cystathionine <=> L-Homocysteine. L-Cystathionine + H2O <=> L-Homocysteine + Ammonia + Pyruvate (R01286, EC 4.4.1.13). Catalysed by cysteine-S-conjugate beta-lyase: GXM21_11840.
- L-Homocysteine <=> L-Methionine. 5-Methyltetrahydrofolate + L-Homocysteine <=> Tetrahydrofolate + L-Methionine (R00946, EC 2.1.1.13). Catalysed by 5-methyltetrahydrofolate--homocysteine methyltransferase: GXM21_12395.
- 2-(2'-Methylthio)ethylmalic acid <=> 3-(2'-Methylthio)ethylmalic acid (R08620, EC 4.2.1.170). Catalysed by 3-isopropylmalate/(R)-2-methylmalate dehydratase large subunit: leuC.
- 2-Oxo-5-methylthiopentanoic acid <=> Homomethionine. 2-Oxo-5-methylthiopentanoic acid + L-Amino acid <=> Homomethionine + 2-Oxo acid (R08622, EC 2.6.1.-). Catalysed by branched-chain amino acid aminotransferase: GXM21_03220.
- D-Glycerate <=> 2-Phospho-D-glycerate. D-Glycerate + ATP <=> 2-Phospho-D-glycerate + ADP (R08572, EC 2.7.1.165). Catalysed by glycerate 2-kinase: GXM21_01050.
- 2-Phospho-D-glycerate <=> Phosphoenolpyruvate. 2-Phospho-D-glycerate <=> Phosphoenolpyruvate + H2O (R00658, EC 4.2.1.11). Catalysed by enolase 1/2/3: eno (GXM21_06105).
- 2-Phospho-D-glycerate <=> 3-Phospho-D-glycerate (R01518, EC 5.4.2.12). Catalysed by 2,3-bisphosphoglycerate-independent phosphoglycerate mutase: GXM21_06085.
- Ammonia <=> L-Glutamine. L-Glutamine + H2O <=> L-Glutamate + Ammonia (R00256, EC 6.3.5.5). Catalysed by carbamoyl-phosphate synthase large subunit: carB; carbamoyl-phosphate synthase small subunit: carA.
- L-Proline <=> (S)-1-Pyrroline-5-carboxylate. L-Proline + NAD+ <=> (S)-1-Pyrroline-5-carboxylate + NADH + H+ (R01248, EC 1.5.1.2). Catalysed by pyrroline-5-carboxylate reductase: proC (GXM21_06695).
- L-Proline <=> (S)-1-Pyrroline-5-carboxylate. L-Proline + NADP+ <=> (S)-1-Pyrroline-5-carboxylate + NADPH + H+ (R01251, EC 1.5.1.2). Catalysed by pyrroline-5-carboxylate reductase: proC.
- CDP-diacylglycerol <=> Phosphatidylserine. CDP-diacylglycerol + L-Serine <=> CMP + Phosphatidylserine (R01800, EC 2.7.8.8). Catalysed by CDP-diacylglycerol---serine O-phosphatidyltransferase: pssA (GXM21_09250).
- Phosphatidylserine <=> Phosphatidylethanolamine. Phosphatidylserine <=> Phosphatidylethanolamine + CO2 (R02055, EC 4.1.1.65). Catalysed by phosphatidylserine decarboxylase: GXM21_09255.
- Phosphatidate <=> CDP-diacylglycerol. CTP + Phosphatidate <=> Diphosphate + CDP-diacylglycerol (R01799, EC 2.7.7.41). Catalysed by phosphatidate cytidylyltransferase: GXM21_04205.
- Phosphatidate <=> 1-Acyl-sn-glycerol 3-phosphate. Phosphatidate + CoA <=> 1-Acyl-sn-glycerol 3-phosphate + Acyl-CoA (R02241, EC 2.3.1.51). Catalysed by 1-acyl-sn-glycerol-3-phosphate acyltransferase: GXM21_09035.
- 1,2-Diacyl-sn-glycerol <=> Phosphatidate. ATP + 1,2-Diacyl-sn-glycerol <=> ADP + Phosphatidate (R02240, EC 2.7.1.107). Catalysed by diacylglycerol kinase (ATP): GXM21_10135.
- ADP <=> ATP. ATP + NDP <=> ADP + Nucleoside triphosphate (R00331, EC 2.7.4.6). Catalysed by nucleoside-diphosphate kinase: ndk (GXM21_03645).
- L-Glutamate 5-semialdehyde <=> L-Glutamyl 5-phosphate. L-Glutamate 5-semialdehyde + Orthophosphate + NADP+ <=> L-Glutamyl 5-phosphate + NADPH + H+ (R03313, EC 1.2.1.41). Catalysed by glutamate-5-semialdehyde dehydrogenase: GXM21_09280.
- N-Acetyl-L-glutamate 5-semialdehyde <=> N-Acetyl-L-glutamate 5-phosphate. N-Acetyl-L-glutamate 5-semialdehyde + Orthophosphate + NADP+ <=> N-Acetyl-L-glutamate 5-phosphate + NADPH + H+ (R03443, EC 1.2.1.38). Catalysed by N-acetyl-gamma-glutamyl-phosphate reductase: GXM21_01865.
- L-Ornithine <=> Putrescine. L-Ornithine <=> Putrescine + CO2 (R00670, EC 4.1.1.17). Catalysed by ornithine decarboxylase: GXM21_02615.
- S-Adenosylmethioninamine + Putrescine <=> Spermidine. S-Adenosylmethioninamine + Putrescine <=> 5'-Methylthioadenosine + Spermidine (R01920, EC 2.5.1.16). Catalysed by spermidine synthase: speE (GXM21_03710).
- sn-Glycerol 3-phosphate <=> Glycerone phosphate. sn-Glycerol 3-phosphate + NAD+ <=> Glycerone phosphate + NADH + H+ (R00842, EC 1.1.1.94). Catalysed by glycerol-3-phosphate dehydrogenase (NAD(P)+): GXM21_12090.
- sn-Glycerol 3-phosphate <=> Glycerone phosphate. sn-Glycerol 3-phosphate + NADP+ <=> Glycerone phosphate + NADPH + H+ (R00844, EC 1.1.1.94). Catalysed by glycerol-3-phosphate dehydrogenase (NAD(P)+): GXM21_12090.
- sn-Glycerol 3-phosphate <=> 1-Acyl-sn-glycerol 3-phosphate. Acyl phosphate + sn-Glycerol 3-phosphate <=> 1-Acyl-sn-glycerol 3-phosphate + Orthophosphate (R12241, EC 2.3.1.275). Catalysed by acyl phosphate:glycerol-3-phosphate acyltransferase: plsY (GXM21_09010).
- D-Ribulose 5-phosphate <=> D-Xylulose 5-phosphate (R01529, EC 5.1.3.1). Catalysed by ribulose-phosphate 3-epimerase: rpe (GXM21_00055), rpe (GXM21_04000), GXM21_04005.
- D-Fructose 6-phosphate <=> D-Fructose 1,6-bisphosphate. ATP + D-Fructose 6-phosphate <=> ADP + D-Fructose 1,6-bisphosphate (R00756, EC 2.7.1.11). Catalysed by 6-phosphofructokinase 1: pfkA (GXM21_02415), pfkA (GXM21_12455).
- D-Fructose 1,6-bisphosphate <=> Glycerone phosphate + D-Glyceraldehyde 3-phosphate (R01068, EC 4.1.2.13). Catalysed by fructose-bisphosphate aldolase, class II: GXM21_00145, GXM21_02780, fba (GXM21_03365), GXM21_05020.
- D-Glyceraldehyde 3-phosphate <=> Glycerone phosphate (R01015, EC 5.3.1.1). Catalysed by triosephosphate isomerase (TIM): GXM21_06080.
- D-Glyceraldehyde 3-phosphate <=> 3-Phospho-D-glyceroyl phosphate. D-Glyceraldehyde 3-phosphate + Orthophosphate + NAD+ <=> 3-Phospho-D-glyceroyl phosphate + NADH + H+ (R01061, EC 1.2.1.12). Catalysed by glyceraldehyde 3-phosphate dehydrogenase (phosphorylating): gap (GXM21_06070).
- D-Glyceraldehyde 3-phosphate + D-Fructose 6-phosphate <=> D-Erythrose 4-phosphate + D-Xylulose 5-phosphate. D-Fructose 6-phosphate + D-Glyceraldehyde 3-phosphate <=> D-Erythrose 4-phosphate + D-Xylulose 5-phosphate (R01067, EC 2.2.1.1). Catalysed by transketolase: tkt (GXM21_02610), tkt (GXM21_03995).
- D-Glyceraldehyde 3-phosphate + Sedoheptulose 7-phosphate <=> D-Xylulose 5-phosphate + D-Ribose 5-phosphate. Sedoheptulose 7-phosphate + D-Glyceraldehyde 3-phosphate <=> D-Ribose 5-phosphate + D-Xylulose 5-phosphate (R01641, EC 2.2.1.1). Catalysed by transketolase: tkt.
- D-Ribose 5-phosphate <=> 5-Phospho-alpha-D-ribose 1-diphosphate. ATP + D-Ribose 5-phosphate <=> AMP + 5-Phospho-alpha-D-ribose 1-diphosphate (R01049, EC 2.7.6.1). Catalysed by ribose-phosphate pyrophosphokinase: GXM21_12010.
- D-Ribose 5-phosphate <=> D-Ribulose 5-phosphate (R01056, EC 5.3.1.6). Catalysed by ribose 5-phosphate isomerase B: rpiB (GXM21_03990), rpiB (GXM21_09650).
- D-Fructose 6-phosphate <=> D-Fructose 1,6-bisphosphate. D-Fructose 1,6-bisphosphate + H2O <=> D-Fructose 6-phosphate + Orthophosphate (R00762, EC 3.1.3.11). Catalysed by fructose-1,6-bisphosphatase III: GXM21_01245.
- 2-Oxoadipate <=> Glutaryl-CoA. 2-Oxoadipate + CoA + NAD+ <=> Glutaryl-CoA + CO2 + NADH + H+ (R01933, EC 1.2.1.-). Catalysed by dihydrolipoyl dehydrogenase: lpdA.
- Indole <=> L-Tryptophan. L-Serine + Indole <=> L-Tryptophan + H2O (R00674, EC 4.2.1.20). Catalysed by tryptophan synthase alpha chain: GXM21_12345; tryptophan synthase beta chain: trpB.
- S-Adenosyl-L-methionine <=> S-Adenosylmethioninamine. S-Adenosyl-L-methionine + H+ <=> S-Adenosylmethioninamine + CO2 (R00178, EC 4.1.1.50). Catalysed by S-adenosylmethionine decarboxylase: speD (GXM21_01725), speD (GXM21_03700).
- L-Arginine <=> Agmatine. L-Arginine <=> Agmatine + CO2 (R00566, EC 4.1.1.19). Catalysed by arginine decarboxylase: GXM21_02625, GXM21_03705.
- Agmatine <=> Putrescine. Agmatine + H2O <=> Putrescine + Urea (R01157, EC 3.5.3.11). Catalysed by agmatinase: speB (GXM21_03715).
- Agmatine <=> N1-[(S)-3-amino-3-carboxypropyl]agmatine. N1-[(S)-3-amino-3-carboxypropyl]agmatine + NADP+ + H2O <=> Agmatine + L-Aspartate 4-semialdehyde + NADPH + H+ (R13291, EC 1.5.1.55). Catalysed by carboxyaminopropylagmatine dehydrogenase: GXM21_03720.
- N1-[(S)-3-amino-3-carboxypropyl]agmatine <=> N1-(3-Aminopropyl)agmatine. N1-[(S)-3-amino-3-carboxypropyl]agmatine <=> N1-(3-Aminopropyl)agmatine + CO2 (R13284, EC 4.1.1.127). Catalysed by carboxyaminopropylagmatine decarboxylase: nspC (GXM21_03725).
- Prephenate <=> 3-(4-Hydroxyphenyl)pyruvate. Prephenate + NAD+ <=> 3-(4-Hydroxyphenyl)pyruvate + CO2 + NADH + H+ (R01728, EC 1.3.1.12). Catalysed by prephenate dehydrogenase: GXM21_10870.
- Isocitrate <=> 2-Oxoglutarate. Isocitrate + NAD+ <=> 2-Oxoglutarate + CO2 + NADH + H+ (R00709, EC 1.1.1.41). Catalysed by isocitrate dehydrogenase (NAD+): GXM21_00690.
- (S)-Malate <=> Fumarate. (S)-Malate <=> Fumarate + H2O (R01082, EC 4.2.1.2). Catalysed by fumarate hydratase subunit alpha: GXM21_09190; fumarate hydratase subunit beta: GXM21_09195.
- alpha-D-Glucose 6-phosphate <=> beta-D-Glucose 6-phosphate (R02739, EC 5.3.1.9). Catalysed by glucose-6-phosphate isomerase: GXM21_10805.
- beta-D-Glucose 6-phosphate <=> D-Glucono-1,5-lactone 6-phosphate. beta-D-Glucose 6-phosphate + NADP+ <=> D-Glucono-1,5-lactone 6-phosphate + NADPH + H+ (R02736, EC 1.1.1.363, 1.1.1.49). Catalysed by glucose-6-phosphate 1-dehydrogenase: zwf (GXM21_06555).
- D-Glucono-1,5-lactone 6-phosphate <=> 6-Phospho-D-gluconate. D-Glucono-1,5-lactone 6-phosphate + H2O <=> 6-Phospho-D-gluconate (R02035, EC 3.1.1.31). Catalysed by 6-phosphogluconolactonase: GXM21_06550.
- 6-Phospho-D-gluconate <=> D-Ribulose 5-phosphate. 6-Phospho-D-gluconate + NADP+ <=> D-Ribulose 5-phosphate + CO2 + NADPH + H+ (R01528, EC 1.1.1.44). Catalysed by 6-phosphogluconate dehydrogenase: gndA (GXM21_11980).
- 6-Phospho-D-gluconate <=> D-Ribulose 5-phosphate. 6-Phospho-D-gluconate + NAD+ <=> D-Ribulose 5-phosphate + CO2 + NADH + H+ (R10221, EC 1.1.1.343). Catalysed by 6-phosphogluconate dehydrogenase: gndA.
- beta-D-Glucose 6-phosphate <=> D-Glucono-1,5-lactone 6-phosphate. beta-D-Glucose 6-phosphate + NAD+ <=> D-Glucono-1,5-lactone 6-phosphate + NADH + H+ (R10907, EC 1.1.1.363). Catalysed by glucose-6-phosphate 1-dehydrogenase: zwf.
- alpha-D-Glucose 6-phosphate <=> beta-D-Fructose 6-phosphate (R02740, EC 5.3.1.9). Catalysed by glucose-6-phosphate isomerase: GXM21_10805.
- alpha-D-Glucose 6-phosphate <=> D-Fructose 6-phosphate (R13199, EC 5.3.1.9). Catalysed by glucose-6-phosphate isomerase: GXM21_10805.
- D-Glucose 6-phosphate <=> D-Glucose. ATP + D-Glucose <=> ADP + D-Glucose 6-phosphate (R00299, EC 2.7.1.1). Catalysed by hexokinase: GXM21_12080.
- D-Gluconic acid <=> 6-Phospho-D-gluconate. ATP + D-Gluconic acid <=> ADP + 6-Phospho-D-gluconate (R01737, EC 2.7.1.12). Catalysed by gluconokinase: GXM21_11990.
- D-Glucose 6-phosphate <=> D-Fructose 6-phosphate (R00771, EC 5.3.1.9). Catalysed by glucose-6-phosphate isomerase: GXM21_10805.
- myo-Inositol <=> 2,4,6/3,5-Pentahydroxycyclohexanone. myo-Inositol + NAD+ <=> 2,4,6/3,5-Pentahydroxycyclohexanone + NADH + H+ (R01183, EC 1.1.1.18). Catalysed by myo-inositol 2-dehydrogenase / D-chiro-inositol 1-dehydrogenase: GXM21_00225, iolG (GXM21_00245).
- Starch <=> D-Glucose 1-phosphate. Starch + Orthophosphate <=> Amylose + D-Glucose 1-phosphate (R02111, EC 2.4.1.1). Catalysed by glycogen phosphorylase: GXM21_08405, GXM21_11150.
- L-Homoserine <=> O-Succinyl-L-homoserine. Succinyl-CoA + L-Homoserine <=> CoA + O-Succinyl-L-homoserine (R01777, EC 2.3.1.46). Catalysed by homoserine O-succinyltransferase/O-acetyltransferase: metA (GXM21_00125).
- Succinate <=> Succinyl-CoA. ATP + Succinate + CoA <=> ADP + Orthophosphate + Succinyl-CoA (R00405, EC 6.2.1.5). Catalysed by succinyl-CoA synthetase alpha subunit: sucD (GXM21_10645); succinyl-CoA synthetase beta subunit: sucC (GXM21_10650).
- Succinate <=> Fumarate. Quinone + Succinate <=> Hydroquinone + Fumarate (R02164, EC 1.3.5.1). Catalysed by succinate dehydrogenase flavoprotein subunit: sdhA (GXM21_09205); succinate dehydrogenase iron-sulfur subunit: sdhB (GXM21_09210); succinate dehydrogenase cytochrome b subunit: GXM21_09200.
- Succinate <=> Succinyl-CoA. Succinyl-CoA + Acetate <=> Acetyl-CoA + Succinate (R10343, EC 2.8.3.18). Catalysed by succinyl-CoA:acetate CoA-transferase: GXM21_09835.
- L-Threonine <=> Glycine. L-Threonine <=> Glycine + Acetaldehyde (R00751, EC 4.1.2.48). Catalysed by threonine aldolase: GXM21_08785.
- L-Threonine <=> 2-Oxobutanoate. L-Threonine <=> 2-Oxobutanoate + Ammonia (R00996, EC 4.3.1.19). Catalysed by threonine dehydratase: GXM21_00710.
- Penicillin <=> Penicilloic acid. Penicillin + H2O <=> Penicilloic acid (R06363, EC 3.5.2.6). Catalysed by beta-lactamase class A: GXM21_08850.
- Aminofructose 6-phosphate <=> Iminoerythrose 4-phosphate. Aminofructose 6-phosphate + D-Ribose 5-phosphate <=> Iminoerythrose 4-phosphate + Sedoheptulose 7-phosphate (R06590, EC 2.2.1.1). Catalysed by transketolase: tkt.
- AMP <=> ADP. ATP + AMP <=> 2 ADP (R00127, EC 2.7.4.3). Catalysed by adenylate kinase: GXM21_02090.
- IMP <=> 1-(5'-Phosphoribosyl)-5-formamido-4-imidazolecarboxamide. IMP + H2O <=> 1-(5'-Phosphoribosyl)-5-formamido-4-imidazolecarboxamide (R01127, EC 3.5.4.10). Catalysed by phosphoribosylaminoimidazolecarboxamide formyltransferase / IMP cyclohydrolase: GXM21_06635, GXM21_12460.
- IMP <=> Xanthosine 5'-phosphate. IMP + NAD+ + H2O <=> Xanthosine 5'-phosphate + NADH + H+ (R01130, EC 1.1.1.205). Catalysed by IMP dehydrogenase: GXM21_03475.
- Xanthosine 5'-phosphate <=> Xanthine. Xanthosine 5'-phosphate + Diphosphate <=> Xanthine + 5-Phospho-alpha-D-ribose 1-diphosphate (R02142, EC 2.4.2.22, 2.4.2.8). Catalysed by hypoxanthine phosphoribosyltransferase: hpt (GXM21_09130); xanthine phosphoribosyltransferase: GXM21_08660.
- Xanthosine 5'-phosphate <=> Xanthosine. Xanthosine 5'-phosphate + H2O <=> Xanthosine + Orthophosphate (R02719, EC 3.1.3.5). Catalysed by 5'/3'-nucleotidase: surE (GXM21_09230); 5'-nucleotidase / UDP-sugar diphosphatase: GXM21_02735.
- Xanthosine <=> Xanthine. Xanthosine + Orthophosphate <=> Xanthine + alpha-D-Ribose 1-phosphate (R02297, EC 2.4.2.1). Catalysed by purine-nucleoside phosphorylase: deoD (GXM21_00990).
- L-Asparagine <=> L-Aspartate. L-Asparagine + H2O <=> L-Aspartate + Ammonia (R00485, EC 3.5.1.1). Catalysed by L-asparaginase: GXM21_12060.
- (S)-Lactate <=> Pyruvate. (S)-Lactate + NAD+ <=> Pyruvate + NADH + H+ (R00703, EC 1.1.1.27). Catalysed by L-lactate dehydrogenase: GXM21_01580, GXM21_10635, GXM21_10970.
- 5-Phosphoribosylamine <=> 5-Phospho-alpha-D-ribose 1-diphosphate. 5-Phosphoribosylamine + Diphosphate + L-Glutamate <=> L-Glutamine + 5-Phospho-alpha-D-ribose 1-diphosphate + H2O (R01072, EC 2.4.2.14). Catalysed by amidophosphoribosyltransferase: GXM21_06650.
- L-Leucine <=> 4-Methyl-2-oxopentanoate. L-Leucine + 2-Oxoglutarate <=> 4-Methyl-2-oxopentanoate + L-Glutamate (R01090, EC 2.6.1.42). Catalysed by branched-chain amino acid aminotransferase: GXM21_03220.
- Butanoyl-CoA <=> Crotonoyl-CoA. Butanoyl-CoA + NAD+ <=> Crotonoyl-CoA + NADH + H+ (R01171, EC 1.3.1.44). Catalysed by enoyl-[acyl-carrier protein] reductase / trans-2-enoyl-CoA reductase (NAD+): GXM21_06295.
- alpha-D-Glucose <=> beta-D-Glucose (R01602, EC 5.1.3.3). Catalysed by aldose 1-epimerase: GXM21_01130.
- beta-D-Glucose <=> beta-D-Glucose 6-phosphate. ATP + beta-D-Glucose <=> ADP + beta-D-Glucose 6-phosphate (R01600, EC 2.7.1.1). Catalysed by hexokinase: GXM21_12080.
- Apo-[acyl-carrier protein] <=> Acyl-carrier protein. CoA + Apo-[acyl-carrier protein] <=> Adenosine 3',5'-bisphosphate + Acyl-carrier protein (R01625, EC 2.7.8.7). Catalysed by holo-[acyl-carrier protein] synthase: acpS (GXM21_08930).
- alpha-D-Glucose <=> alpha-D-Glucose 6-phosphate. ATP + alpha-D-Glucose <=> ADP + alpha-D-Glucose 6-phosphate (R01786, EC 2.7.1.1). Catalysed by hexokinase: GXM21_12080.
- N-Acetylornithine <=> N-Acetyl-L-glutamate 5-semialdehyde. N-Acetylornithine + 2-Oxoglutarate <=> N-Acetyl-L-glutamate 5-semialdehyde + L-Glutamate (R02283, EC 2.6.1.11). Catalysed by acetylornithine/N-succinyldiaminopimelate aminotransferase: GXM21_01850.
- 5-Phosphoribosylamine <=> 5'-Phosphoribosylglycinamide. ATP + 5-Phosphoribosylamine + Glycine <=> ADP + Orthophosphate + 5'-Phosphoribosylglycinamide (R04144, EC 6.3.4.13). Catalysed by phosphoribosylamine---glycine ligase: purD (GXM21_06630).
- 5'-Phosphoribosylglycinamide <=> 5'-Phosphoribosyl-N-formylglycinamide. 10-Formyltetrahydrofolate + 5'-Phosphoribosylglycinamide <=> Tetrahydrofolate + 5'-Phosphoribosyl-N-formylglycinamide (R04325, EC 2.1.2.2). Catalysed by phosphoribosylglycinamide formyltransferase 1: GXM21_06640.
- 5'-Phosphoribosyl-N-formylglycinamide <=> 2-(Formamido)-N1-(5'-phosphoribosyl)acetamidine. ATP + 5'-Phosphoribosyl-N-formylglycinamide + L-Glutamine + H2O <=> ADP + Orthophosphate + 2-(Formamido)-N1-(5'-phosphoribosyl)acetamidine + L-Glutamate (R04463, EC 6.3.5.3). Catalysed by phosphoribosylformylglycinamidine synthase: GXM21_00870.
- 2-(Formamido)-N1-(5'-phosphoribosyl)acetamidine <=> Aminoimidazole ribotide. ATP + 2-(Formamido)-N1-(5'-phosphoribosyl)acetamidine <=> ADP + Orthophosphate + Aminoimidazole ribotide (R04208, EC 6.3.3.1). Catalysed by phosphoribosylformylglycinamidine cyclo-ligase: GXM21_06645.
- 5-Carboxyamino-1-(5-phospho-D-ribosyl)imidazole <=> 1-(5-Phospho-D-ribosyl)-5-amino-4-imidazolecarboxylate (R07405, EC 5.4.99.18). Catalysed by 5-(carboxyamino)imidazole ribonucleotide mutase: purE (GXM21_06660).
- 1-(5-Phospho-D-ribosyl)-5-amino-4-imidazolecarboxylate <=> 1-(5'-Phosphoribosyl)-5-amino-4-(N-succinocarboxamide)-imidazole. ATP + 1-(5-Phospho-D-ribosyl)-5-amino-4-imidazolecarboxylate + L-Aspartate <=> ADP + Orthophosphate + 1-(5'-Phosphoribosyl)-5-amino-4-(N-succinocarboxamide)-imidazole (R04591, EC 6.3.2.6). Catalysed by phosphoribosylaminoimidazole-succinocarboxamide synthase: GXM21_06655.
- 1-(5'-Phosphoribosyl)-5-amino-4-(N-succinocarboxamide)-imidazole <=> 1-(5'-Phosphoribosyl)-5-amino-4-imidazolecarboxamide. 1-(5'-Phosphoribosyl)-5-amino-4-(N-succinocarboxamide)-imidazole <=> Fumarate + 1-(5'-Phosphoribosyl)-5-amino-4-imidazolecarboxamide (R04559, EC 4.3.2.2). Catalysed by adenylosuccinate lyase: GXM21_00285.
- 1-(5'-Phosphoribosyl)-5-amino-4-imidazolecarboxamide <=> 1-(5'-Phosphoribosyl)-5-formamido-4-imidazolecarboxamide. 10-Formyltetrahydrofolate + 1-(5'-Phosphoribosyl)-5-amino-4-imidazolecarboxamide <=> Tetrahydrofolate + 1-(5'-Phosphoribosyl)-5-formamido-4-imidazolecarboxamide (R04560, EC 2.1.2.3). Catalysed by phosphoribosylaminoimidazolecarboxamide formyltransferase / IMP cyclohydrolase: GXM21_06635, GXM21_12460.
- Links Sinigrin and Sinigrin-6-phosphate. Sinigrin + Protein N(pi)-phospho-L-histidine <=> Sinigrin-6-phosphate + Protein histidine (R13791, EC 2.7.1.-). Catalysed by beta-glucoside PTS system EIICBA component: GXM21_12490.
- UDP-glucose <=> D-Glucose 1-phosphate. UTP + D-Glucose 1-phosphate <=> Diphosphate + UDP-glucose (R00289, EC 2.7.7.9). Catalysed by UTP--glucose-1-phosphate uridylyltransferase: galU (GXM21_11180).
- D-Fructose <=> D-Fructose 6-phosphate. ATP + D-Fructose <=> ADP + D-Fructose 6-phosphate (R00760, EC 2.7.1.1). Catalysed by hexokinase: GXM21_12080.
- Sucrose <=> D-Fructose. Sucrose + H2O <=> D-Fructose + D-Glucose (R00801, EC 3.2.1.20, 3.2.1.26). Catalysed by alpha-glucosidase: GXM21_11730; beta-fructofuranosidase: GXM21_06000, GXM21_06020.
- Enzyme N6-(dihydrolipoyl)lysine + NAD+ <=> Enzyme N6-(lipoyl)lysine + NADH + H+ (R07618, EC 1.8.1.4). Catalysed by dihydrolipoyl dehydrogenase: lpdA.
- Sinigrin-6-phosphate + H2O <=> Allyl isothiocyanate + Sulfate + D-Glucose 6-phosphate (R13792, EC 3.2.1.86). Catalysed by 6-phospho-beta-glucosidase: GXM21_02290.

[Other genes on the map]
- plsX (GXM21_03080): phosphate acyltransferase PlsX [K03621; EC 2.3.1.274]

The pathway described above: Biosynthesis of secondary metabolites - Megamonas funiformis
KEGG pathway mfun01110

[Modules complete in this genome]
- Lysine biosynthesis, DAP aminotransferase pathway, aspartate => lysine (M00527)
- Valine/isoleucine biosynthesis, pyruvate => valine / 2-oxobutanoate => isoleucine (M00019)
- Cysteine biosynthesis, serine => cysteine (M00021)
- Shikimate pathway, phosphoenolpyruvate + erythrose-4P => chorismate (M00022)
- Tryptophan biosynthesis, chorismate => tryptophan (M00023)
- Phenylalanine biosynthesis, chorismate => phenylpyruvate => phenylalanine (M00024)
- Histidine biosynthesis, PRPP => histidine (M00026)
- Pantothenate biosynthesis, valine/L-aspartate => pantothenate (M00119)
- Threonine biosynthesis, aspartate => homoserine => threonine (M00018)
- Leucine biosynthesis, 2-oxoisovalerate => 2-oxoisocaproate (M00432)
- Heme biosynthesis, archaea, siroheme => heme (M00847)
- dTDP-L-Rha biosynthesis, Glc-1P => dTDP-L-Rha (M00793)

[Related pathways]
- Glycolysis / Gluconeogenesis; Citrate cycle (TCA cycle); Pentose phosphate pathway; Ascorbate and aldarate metabolism; Ubiquinone and other terpenoid-quinone biosynthesis; Arginine biosynthesis; Purine metabolism; Alanine, aspartate and glutamate metabolism; Glycine, serine and threonine metabolism; Monobactam biosynthesis; Cysteine and methionine metabolism; Valine, leucine and isoleucine degradation; Valine, leucine and isoleucine biosynthesis; Lysine biosynthesis; Carbapenem biosynthesis; Histidine metabolism; Phenylalanine, tyrosine and tryptophan biosynthesis; Novobiocin biosynthesis; Phosphonate and phosphinate metabolism; Cyanoamino acid metabolism; Starch and sucrose metabolism; Streptomycin biosynthesis; Polyketide sugar unit biosynthesis; Acarbose and validamycin biosynthesis; Glycerophospholipid metabolism; Glyoxylate and dicarboxylate metabolism; Butanoate metabolism; Riboflavin metabolism; Pantothenate and CoA biosynthesis; Porphyrin metabolism; Terpenoid backbone biosynthesis
